KBase model GCF_000019345.1: Fatty acid biosynthesis
Organism: Ureaplasma parvum serovar 3 str. ATCC 27815
4 reactions.
The model file names no subsystems; reactions are grouped by the subsystem or pathway that their identifiers have in BiGG, VMH, KEGG or MetaCyc, so a group may be only a fragment of its pathway.

- 3 H2O + 3 NADP + CO2 + ACP + Tetradecenoyl-ACP -> 3 NADPH + O2 + 2 H+ + Dodecanoyl-ACP + Malonyl-acyl-carrierprotein- in the cytosol. fatty-acyl-ACP synthase (n-C14:1ACP), mitochondrial, no gene assigned.
- 2 H2O + NADP + Tetradecenoyl-CoA -> NADPH + O2 + 2 H+ + Myristoyl-CoA in the cytosol. Myristicoyl-CoA desaturase (n-C14:0CoA -> n-C14:1CoA), no gene assigned.
- PPi + AMP + Tetradecenoyl-CoA -> ATP + CoA + tetradecenoate in the cytosol. fatty-acid--CoA ligase (tetradecenoate), peroxisomal, no gene assigned.
- CoA + CO2 + Acetoacetyl-ACP -> Acetyl-CoA + Malonyl-acyl-carrierprotein- in the cytosol. FabH (EC 2.3.1.180), no gene assigned.